Other Amino Acid Metabolism in an organism or community that the file does not name
Subsystem of SRR9222178.asm1 (Gibbons-Lab/2021_microbiome_course_data), a genome-scale metabolic model of an organism or community that the file does not name. It holds 3 reactions and 5 genes.
The model file names no subsystems; reactions are grouped by the subsystem or pathway that their identifiers have in BiGG, VMH, KEGG or MetaCyc, so a group may be only a fragment of its pathway.

1. Amidase, EC 3.5.1.4
   Acetamide + H2O -> Acetate + Ammonium  (cytosol)
   Genes: k141_0_55 or k141_62_6
   Rhea 45048, 45049; KEGG R00321; MetaNetX MNXR95815

2. Choline dehydrogenase, EC 1.1.1.1
   Choline + NAD+ -> Betaine aldehyde + H+ + NADH  (cytosol)
   Genes: k141_137_3 or k141_216_25
   Rhea 33051, 33052; KEGG R08557; MetaNetX MNXR96697

3. G glutamyltransferase, EC 2.3.2.2
   L-Alanine + Reduced glutathione -> Cys Gly + 5 L Glutamyl L alanine  (cytosol)
   Genes: k141_190_4
   MetaNetX MNXR100451